Results_151012_ethanol_0.25_iMM904_NADcorrected_1127_FTHFLm_YPEtoh_g_m_n_c (tlawrence3/Tasmanian-Devil): Exchange and demand reactions
Organism: Saccharomyces cerevisiae S288C
24 reactions.

Boundary reactions, extracellular space, leaves the system: 3_Methylbutanal; R R 2 3 Butanediol; CO2; L_Cysteine; L_Lactate; Nicotinamide adenine dinucleotide phosphate; D_Sorbitol; L_Tyrosine; Urea; Xanthine.
Boundary reactions, extracellular space, both ways: Adenine; L_Alanine; L_Arginine; L_Aspartate; Ethanol; L_Glutamate; Glycine; Guanosine; L_Leucine; L_Lysine; L_Proline; L_Serine; L_Tryptophan; Xanthosine.